Pathway: Metabolic pathways - Nomascus leucogenys (northern white-cheeked gibbon) (part 12 of 14)
KEGG pathway nle01100
Organism: Nomascus leucogenys (northern white-cheeked gibbon) (Eukaryotes > Animals > Mammals > Primates)
Derived from the reference map by orthology, which does not show that the pathway is active here.

Further reactions:
  Paragloboside <=> nLc5Cer. UDP-N-acetyl-D-glucosamine + Paragloboside <=> UDP + nLc5Cer (R05975, EC 2.4.1.149). Catalysed by N-acetyllactosaminide beta-1,3-N-acetylglucosaminyltransferase: B3GNT2 (100607325); beta-1,3-N-acetylglucosaminyltransferase 3: B3GNT3 (100596245); beta-1,3-N-acetylglucosaminyltransferase 4: B3GNT4 (100585350).
  nLc5Cer <=> nLc6Cer. UDP-D-galactose + nLc5Cer <=> UDP + nLc6Cer (R06033, EC 2.4.1.-). Catalysed by beta-1,4-galactosyltransferase 1: B4GALT1; beta-1,4-galactosyltransferase 3: B4GALT3; beta-1,4-galactosyltransferase 4: B4GALT4.
  nLc6Cer <=> (Gal)3 (Glc)1 (GlcNAc)3 (Cer)1. UDP-N-acetyl-D-glucosamine + nLc6Cer <=> UDP + G00077 (R06189, EC 2.4.1.150). Catalysed by N-acetyllactosaminide beta-1,6-N-acetylglucosaminyltransferase: 100600035, GCNT2 (100601598).
  IV3Gala-nLc4-Cer <=> Type II B antigen. GDP-L-fucose + IV3Gala-nLc4-Cer <=> GDP + Type II B antigen (R06027, EC 2.4.1.-). Catalysed by galactoside 2-L-fucosyltransferase 1/2: 100589182, FUT2, FUT1.
  Paragloboside <=> IV2Fuc-nLc4Cer. GDP-L-fucose + Paragloboside <=> GDP + IV2Fuc-nLc4Cer (R06024, EC 2.4.1.69). Catalysed by galactoside 2-L-fucosyltransferase 1/2: 100589182, FUT2, FUT1.
  IV2Fuc-nLc4Cer <=> Type II B antigen. UDP-D-galactose + IV2Fuc-nLc4Cer <=> UDP + Type II B antigen (R06029, EC 2.4.1.37). Catalysed by histo-blood group ABO system transferase: ABO.
  IV2Fuc-nLc4Cer <=> III3,IV2Fuc-nLc4Cer. GDP-L-fucose + IV2Fuc-nLc4Cer <=> GDP + III3,IV2Fuc-nLc4Cer (R06095, EC 2.4.1.152, 2.4.1.65, 2.4.1.-). Catalysed by 4-galactosyl-N-acetylglucosaminide 3-alpha-L-fucosyltransferase: FUT9 (100598858); galactoside alpha-1,3-fucosyltransferase 4: FUT4 (100585644); galactoside alpha-1,3-fucosyltransferase 5: 100591958, 115830897.
  Paragloboside <=> III3Fuc-nLc4Cer. GDP-L-fucose + Paragloboside <=> GDP + III3Fuc-nLc4Cer (R06025, EC 2.4.1.152, 2.4.1.65, 2.4.1.-). Catalysed by 4-galactosyl-N-acetylglucosaminide 3-alpha-L-fucosyltransferase: FUT9; galactoside alpha-1,3-fucosyltransferase 4: FUT4; galactoside alpha-1,3-fucosyltransferase 5: 100591958, 115830897.
  Paragloboside <=> IV4Gala-nLc4-Cer. UDP-D-galactose + Paragloboside <=> UDP + IV4Gala-nLc4-Cer (R11375, EC 2.4.1.228). Catalysed by lactosylceramide 4-alpha-galactosyltransferase: A4GALT.
  Paragloboside <=> PX2. UDP-N-acetyl-D-galactosamine + Paragloboside <=> UDP + PX2 (R11378, EC 2.4.1.79). Catalysed by galactosylgalactosylglucosylceramide beta-D-acetylgalactosaminyltransferase: B3GALNT1.
  Dolichyl diphosphate <=> Dolichyl phosphate. Dolichyl diphosphate + H2O <=> Dolichyl phosphate + Orthophosphate (R01004, EC 3.6.1.43). Catalysed by dolichyldiphosphatase: DOLPP1 (100601265).
  Peptide <=> L-Proline. Peptide + H2O <=> L-Proline + Peptide (R00135, EC 3.4.11.5). Catalysed by cytosol aminopeptidase: 100579786, LAP3.
  Pyridoxal <=> Pyridoxal phosphate. Pyridoxal phosphate + H2O <=> Pyridoxal + Orthophosphate (R00173, EC 3.1.3.74). Catalysed by pyridoxal phosphate phosphatase PHOSPHO2: PHOSPHO2.
  P1,P3-Bis(5'-adenosyl) triphosphate <=> ADP. P1,P3-Bis(5'-adenosyl) triphosphate + H2O <=> ADP + AMP (R00187, EC 3.6.1.29). Catalysed by bis(5'-adenosyl)-triphosphatase: FHIT (100587886); ectonucleotide pyrophosphatase/phosphodiesterase family member 4: ENPP4 (100587404).
  4-Hydroxy-2-oxoglutarate <=> Glyoxylate. 4-Hydroxy-2-oxoglutarate <=> Pyruvate + Glyoxylate (R00470, EC 4.1.3.16). Catalysed by 4-hydroxy-2-oxoglutarate aldolase: HOGA1.
  L-Asparagine <=> L-Aspartate. L-Asparagine + H2O <=> L-Aspartate + Ammonia (R00485, EC 3.5.1.1). Catalysed by L-asparaginase / beta-aspartyl-peptidase: ASRGL1 (100603585).
  L-Asparagine <=> L-Aspartate. ATP + L-Aspartate + L-Glutamine + H2O <=> AMP + Diphosphate + L-Asparagine + L-Glutamate (R00578, EC 6.3.5.4). Catalysed by asparagine synthase (glutamine-hydrolysing): ASNS (100581846).
  ITP <=> IDP. ITP + H2O <=> IDP + Orthophosphate (R00719, EC 3.6.1.5). Catalysed by apyrase: ENTPD3, ENTPD8, ENTPD1.
  IDP <=> IMP. IDP + H2O <=> IMP + Orthophosphate (R00961, EC 3.6.1.5, 3.6.1.6, 3.6.1.64). Catalysed by apyrase: ENTPD3, ENTPD8, ENTPD1; ectonucleoside triphosphate diphosphohydrolase 5/6: ENTPD6, ENTPD5; soluble calcium-activated nucleotidase 1: CANT1; ectonucleoside triphosphate diphosphohydrolase 4: ENTPD4; U8 snoRNA-decapping enzyme: NUDT16 (100607601).
  ITP <=> IMP. ITP + H2O <=> IMP + Diphosphate (R00720, EC 3.6.1.66). Catalysed by XTP/dITP diphosphohydrolase: ITPA.
  ITP <=> IDP. ATP + IDP <=> ADP + ITP (R00722, EC 2.7.4.6). Catalysed by nucleoside-diphosphate kinase: NME7, 100582337, NME4, NME6, 100592128, NME3, NME1, 115837088; adenylate/nucleoside-diphosphate kinase: AK9.
  Ethanol <=> Acetaldehyde. Ethanol + NADP+ <=> Acetaldehyde + NADPH + H+ (R00746, EC 1.1.1.2). Catalysed by alcohol dehydrogenase (NADP+): AKR1A1.
  Ethanol <=> Acetaldehyde. Ethanol + NAD+ <=> Acetaldehyde + NADH + H+ (R00754, EC 1.1.1.1). Catalysed by S-(hydroxymethyl)glutathione dehydrogenase / alcohol dehydrogenase: ADH5; alcohol dehydrogenase 1/7: ADH7, 100589790, 100590137, ADH1B; alcohol dehydrogenase 6: ADH6; alcohol dehydrogenase 4: ADH4.
  D-Sorbitol <=> D-Fructose. D-Sorbitol + NAD+ <=> D-Fructose + NADH + H+ (R00875, EC 1.1.1.14). Catalysed by L-iditol 2-dehydrogenase: 100594471, SORD.
  beta-Alanyl-L-arginine <=> beta-Alanine. ATP + L-Arginine + beta-Alanine <=> ADP + Orthophosphate + beta-Alanyl-L-arginine (R00912, EC 6.3.2.11). Catalysed by carnosine synthase: CARNS1.
  P1,P4-Bis(5'-uridyl) tetraphosphate <=> UTP. P1,P4-Bis(5'-uridyl) tetraphosphate + H2O <=> UTP + UMP (R00969, EC 3.6.1.17). Catalysed by bis(5'-nucleosidyl)-tetraphosphatase: NUDT2.
  Dolichyl phosphate D-mannose <=> GDP-mannose + Dolichyl phosphate. GDP-mannose + Dolichyl phosphate <=> GDP + Dolichyl phosphate D-mannose (R01009, EC 2.4.1.83). Catalysed by dolichol-phosphate mannosyltransferase: DPM1 (100598596); dolichol phosphate-mannose biosynthesis regulatory protein: DPM2; dolichol-phosphate mannosyltransferase subunit 3: DPM3 (100584225).
  D-Ribose <=> D-Ribose 5-phosphate. ATP + D-Ribose <=> ADP + D-Ribose 5-phosphate (R01051, EC 2.7.1.15). Catalysed by ribokinase: RBKS (100585017).
  ADP-ribose <=> D-Ribose 5-phosphate. ADP-ribose + H2O <=> AMP + D-Ribose 5-phosphate (R01054, EC 3.6.1.13, 3.6.1.53). Catalysed by manganese-dependent ADP-ribose/CDP-alcohol diphosphatase: ADPRM (100601662); ADP-ribose diphosphatase / 8-oxo-dGDP phosphatase / ADP-D-ribose pyrophosphorylase: NUDT5 (100600434); ADP-ribose diphosphatase: NUDT9 (100607477).
  Histamine <=> L-Histidine. L-Histidine <=> Histamine + CO2 (R01167, EC 4.1.1.22). Catalysed by histidine decarboxylase: HDC (100583943).
  P1,P4-Bis(5'-guanosyl) tetraphosphate <=> GTP. P1,P4-Bis(5'-guanosyl) tetraphosphate + H2O <=> GTP + GMP (R01232, EC 3.6.1.17). Catalysed by bis(5'-nucleosidyl)-tetraphosphatase: NUDT2.
  2-Oxosuccinamate <=> Oxaloacetate. 2-Oxosuccinamate + H2O <=> Oxaloacetate + Ammonia (R00348, EC 3.5.1.3). Catalysed by omega-amidase: NIT2.
  Acyl-[acyl-carrier protein] <=> trans-2,3-Dehydroacyl-[acyl-carrier protein]. Acyl-[acyl-carrier protein] + NADP+ <=> trans-2,3-Dehydroacyl-[acyl-carrier protein] + NADPH + H+ (R01404, EC 1.3.1.-). Catalysed by fatty acid synthase, animal type: 100596750, FASN; mitochondrial enoyl-[acyl-carrier protein] reductase / trans-2-enoyl-CoA reductase: MECR.
  D-Xylose <=> D-Xylonolactone. D-Xylose + NADP+ <=> D-Xylonolactone + NADPH + H+ (R01430, EC 1.1.1.179). Catalysed by dihydrodiol dehydrogenase / D-xylose 1-dehydrogenase (NADP): DHDH (100591778).
  D-Xylose <=> Xylitol. Xylitol + NADP+ <=> D-Xylose + NADPH + H+ (R01431, EC 1.1.1.21). Catalysed by aldehyde reductase: AKR1B1, AKR1B10.
  Cob(I)alamin <=> Cobamide coenzyme. ATP + Cob(I)alamin <=> Triphosphate + Cobamide coenzyme (R01492, EC 2.5.1.17). Catalysed by cob(I)alamin adenosyltransferase: MMAB.
  Deoxycytidine <=> dCMP. dCMP + H2O <=> Deoxycytidine + Orthophosphate (R01664, EC 3.1.3.5, 3.1.3.89). Catalysed by 5'-nucleotidase: NT5C, NT5C2, NT5M, NT5DC4, NT5C1B, NT5C1A; 5'-deoxynucleotidase: HDDC2; 5'-nucleotidase: NT5E.
  Deoxycytidine <=> dCMP. ATP + Deoxycytidine <=> ADP + dCMP (R01666, EC 2.7.1.74). Catalysed by deoxycitidine/deoxyadenosine/deoxyguanosine kinase: DCK.
  Butanoic acid <=> Butanoyl-CoA. ATP + Butanoic acid + CoA <=> AMP + Diphosphate + Butanoyl-CoA (R01176, EC 6.2.1.2). Catalysed by medium-chain acyl-CoA synthetase: ACSM5 (100584025), ACSM6 (100591808), ACSM3 (100599336), 100601481, ACSM4 (100604255).
  Pyridoxal <=> 4-Pyridoxate. Pyridoxal + Oxygen + H2O <=> 4-Pyridoxate + Hydrogen peroxide (R01709, EC 1.2.3.1). Catalysed by aldehyde oxidase: 100583419, AOX1.
  Pyridoxal <=> Pyridoxamine. Pyridoxamine + H2O + Oxygen <=> Pyridoxal + Ammonia + Hydrogen peroxide (R01710, EC 1.4.3.5). Catalysed by pyridoxamine 5'-phosphate oxidase: PNPO.
  Pyridoxal <=> Pyridoxine. Pyridoxine + Oxygen <=> Pyridoxal + Hydrogen peroxide (R01711, EC 1.4.3.5). Catalysed by pyridoxamine 5'-phosphate oxidase: PNPO.
  (R)-S-Lactoylglutathione <=> (R)-Lactate. (R)-S-Lactoylglutathione + H2O <=> Glutathione + (R)-Lactate (R01736, EC 3.1.2.6). Catalysed by hydroxyacylglutathione hydrolase: HAGH (100599375).
  D-Sorbitol <=> alpha-D-Glucose. D-Sorbitol + NADP+ <=> alpha-D-Glucose + NADPH + H+ (R01787, EC 1.1.1.21). Catalysed by aldehyde reductase: AKR1B1, AKR1B10.
  Sedoheptulose <=> Sedoheptulose 7-phosphate. ATP + Sedoheptulose <=> ADP + Sedoheptulose 7-phosphate (R01844, EC 2.7.1.14). Catalysed by sedoheptulokinase: SHPK (100585115).
  D-Glucosamine <=> D-Glucosamine 6-phosphate. ATP + D-Glucosamine <=> ADP + D-Glucosamine 6-phosphate (R01961, EC 2.7.1.1). Catalysed by hexokinase: HK3, HK2, HKDC1, HK1.
  Histamine <=> Imidazole-4-acetaldehyde. Histamine + Oxygen + H2O <=> Imidazole-4-acetaldehyde + Ammonia + Hydrogen peroxide (R02150, EC 1.4.3.22). Catalysed by diamine oxidase: AOC1.
  Imidazole-4-acetaldehyde <=> Imidazole-4-acetate. Imidazole-4-acetaldehyde + NAD+ + H2O <=> Imidazole-4-acetate + NADH + H+ (R04065, EC 1.2.1.3). Catalysed by aldehyde dehydrogenase (NAD+): ALDH3A2, ALDH2, ALDH1B1, 115833843, 115834355; aldehyde dehydrogenase family 9 member A1: ALDH9A1; aldehyde dehydrogenase family 7 member A1: ALDH7A1.
  N-Methylhistamine <=> Methylimidazole acetaldehyde. N-Methylhistamine + H2O + Oxygen <=> Methylimidazole acetaldehyde + Ammonia + Hydrogen peroxide (R04674, EC 1.4.3.22, 1.4.3.4). Catalysed by monoamine oxidase: MAOA, MAOB; diamine oxidase: AOC1.
  Methylimidazole acetaldehyde <=> Methylimidazoleacetic acid. Methylimidazole acetaldehyde + NAD+ + H2O <=> Methylimidazoleacetic acid + NADH + H+ (R04996, EC 1.2.1.5). Catalysed by aldehyde dehydrogenase (NAD(P)+): 100582304, 100582987, ALDH3A1.
  5alpha-Pregnane-3,20-dione <=> Progesterone. 5alpha-Pregnane-3,20-dione + NADP+ <=> Progesterone + NADPH + H+ (R02208, EC 1.3.1.22). Catalysed by 3-oxo-5-alpha-steroid 4-dehydrogenase 1: SRD5A1; 3-oxo-5-alpha-steroid 4-dehydrogenase 2: SRD5A2; 3-oxo-5-alpha-steroid 4-dehydrogenase 3 / polyprenol reductase: SRD5A3.
  Prostaglandin H2 <=> Prostaglandin G2. Prostaglandin H2 + Acceptor + H2O <=> Prostaglandin G2 + Reduced acceptor (R00073, EC 1.14.99.1). Catalysed by prostaglandin-endoperoxide synthase 1: PTGS1 (100585600); prostaglandin-endoperoxide synthase 2: PTGS2 (100591090).
  Prostaglandin G2 <=> Arachidonate. Arachidonate + 2 Oxygen <=> Prostaglandin G2 (R01590, EC 1.14.99.1). Catalysed by prostaglandin-endoperoxide synthase 1: PTGS1; prostaglandin-endoperoxide synthase 2: PTGS2.
  Arachidonate <=> Phosphatidylcholine. Phosphatidylcholine + H2O <=> 1-Acyl-sn-glycero-3-phosphocholine + Arachidonate (R01317, EC 3.1.1.4). Catalysed by secretory phospholipase A2: PLA2G1B, PLA2G3, PLA2G12A, PLA2G2E, PLA2G2A, PLA2G5, PLA2G2D, PLA2G2F, PLA2G12B, PLA2G2C, PLA2G10, 115831166; phospholipase B1, membrane-associated: PLB1; cytosolic phospholipase A2: PLA2G4C, PLA2G4A, 100591987, PLA2G4E, PLA2G4D, PLA2G4F; calcium-independent phospholipase A2: PLA2G6; HRAS-like suppressor 3: PLAAT2, PLAAT3.
  Arachidonate <=> 12(S)-HPETE. Arachidonate + Oxygen <=> 12(S)-HPETE (R01596, EC 1.13.11.31). Catalysed by arachidonate 12-lipoxygenase: 100599862, ALOX12 (100605486).
  12(S)-HPETE <=> Hepoxilin A3 (R07039, EC 5.4.4.7). Catalysed by hydroperoxy icosatetraenoate dehydratase/isomerase: 100586195.
  12(S)-HPETE <=> Hepoxilin B3 (R07040, EC 5.4.4.7). Catalysed by hydroperoxy icosatetraenoate dehydratase/isomerase: 100586195.
  Arachidonate <=> 12(R)-HPETE. Arachidonate + Oxygen <=> 12(R)-HPETE (R07038, EC 1.13.11.-). Catalysed by arachidonate 12-lipoxygenase (R-type): 100582770.
  Arachidonate <=> 14,15-EET. Arachidonate + Oxygen + NADPH + H+ <=> 14,15-EET + NADP+ + H2O (R07048, EC 1.14.14.1, 1.14.14.-). Catalysed by cytochrome P450 family 2 subfamily J: CYP2J2 (100589053); cytochrome P450 family 2 subfamily B6: CYP2B6; cytochrome P450 family 2 subfamily C8: CYP2C8; cytochrome P450 family 2 subfamily C9: 100591471.
  14,15-EET <=> 14,15-DHET. 14,15-EET + H2O <=> 14,15-DHET (R07108, EC 3.3.2.10). Catalysed by soluble epoxide hydrolase / lipid-phosphate phosphatase: EPHX2.
  Arachidonate <=> 11,12-EET. Arachidonate + Oxygen + NADPH + H+ <=> 11,12-EET + NADP+ + H2O (R07050, EC 1.14.14.1, 1.14.14.-). Catalysed by cytochrome P450 family 2 subfamily J: CYP2J2; cytochrome P450 family 2 subfamily B6: CYP2B6; cytochrome P450 family 2 subfamily C8: CYP2C8; cytochrome P450 family 2 subfamily C9: 100591471.
  11,12-EET <=> 11,12-DHET. 11,12-EET + H2O <=> 11,12-DHET (R07109, EC 3.3.2.10). Catalysed by soluble epoxide hydrolase / lipid-phosphate phosphatase: EPHX2.
  Arachidonate <=> 8,9-EET. Arachidonate + Oxygen + NADPH + H+ <=> 8,9-EET + NADP+ + H2O (R07051, EC 1.14.14.1, 1.14.14.-). Catalysed by cytochrome P450 family 2 subfamily J: CYP2J2; cytochrome P450 family 2 subfamily B6: CYP2B6; cytochrome P450 family 2 subfamily C9: 100591471.
  8,9-EET <=> 8,9-DHET. 8,9-EET + H2O <=> 8,9-DHET (R07110, EC 3.3.2.10). Catalysed by soluble epoxide hydrolase / lipid-phosphate phosphatase: EPHX2.
  Arachidonate <=> 5,6-EET. Arachidonate + Oxygen + NADPH + H+ <=> 5,6-EET + NADP+ + H2O (R07052, EC 1.14.14.1, 1.14.14.-). Catalysed by cytochrome P450 family 2 subfamily J: CYP2J2; cytochrome P450 family 2 subfamily B6: CYP2B6.
  5,6-EET <=> 5,6-DHET. 5,6-EET + H2O <=> 5,6-DHET (R07111, EC 3.3.2.10). Catalysed by soluble epoxide hydrolase / lipid-phosphate phosphatase: EPHX2.
  Arachidonate <=> 8(S)-HPETE. Arachidonate + Oxygen <=> 8(S)-HPETE (R07053, EC 1.13.11.-). Catalysed by arachidonate 15-lipoxygenase (second type) / 8-lipoxygenase (S-type): 115831495.
  Prostaglandin H2 <=> Prostaglandin I2 (R02267, EC 5.3.99.4). Catalysed by prostacyclin synthase: PTGIS (100592236).
  Prostaglandin D2 <=> Prostaglandin H2. Prostaglandin H2 <=> Prostaglandin D2 (R02266, EC 5.3.99.2). Catalysed by prostaglandin-H2 D-isomerase: PTGDS (100592404); prostaglandin-H2 D-isomerase / glutathione transferase: HPGDS.
  Thromboxane A2 <=> Prostaglandin H2. Prostaglandin H2 <=> Thromboxane A2 (R02268, EC 5.3.99.5). Catalysed by thromboxane-A synthase: TBXAS1 (100580072).
  Nicotinamide-beta-riboside <=> Nicotinamide. Nicotinamide-beta-riboside + Orthophosphate <=> Nicotinamide + alpha-D-Ribose 1-phosphate (R02294, EC 2.4.2.1). Catalysed by purine-nucleoside phosphorylase: PNP.
  Nicotinamide-beta-riboside <=> Nicotinamide D-ribonucleotide. Nicotinamide D-ribonucleotide + H2O <=> Nicotinamide-beta-riboside + Orthophosphate (R02323, EC 3.1.3.5). Catalysed by 5'-nucleotidase: NT5C, NT5C2, NT5M, NT5DC4, NT5C1B, NT5C1A; 5'-nucleotidase: NT5E.
  Nicotinamide D-ribonucleotide <=> NAD+. NAD+ + H2O <=> AMP + Nicotinamide D-ribonucleotide (R00103, EC 3.6.1.22, 3.6.1.9). Catalysed by ectonucleotide pyrophosphatase/phosphodiesterase family member 1/3: ENPP1, ENPP3; NAD+ diphosphatase: NUDT12.
  Nicotinamide D-ribonucleotide <=> NAD+. ATP + Nicotinamide D-ribonucleotide <=> Diphosphate + NAD+ (R00137, EC 2.7.7.1, 2.7.7.18). Catalysed by nicotinamide mononucleotide adenylyltransferase: NMNAT3, NMNAT1, NMNAT2.
  Nicotinamide D-ribonucleotide <=> Nicotinamide. Nicotinamide D-ribonucleotide + Diphosphate <=> Nicotinamide + 5-Phospho-alpha-D-ribose 1-diphosphate (R01271, EC 2.4.2.12). Catalysed by nicotinamide phosphoribosyltransferase: NAMPT (100587413).
  Nicotinamide-beta-riboside <=> Nicotinamide D-ribonucleotide. ATP + Nicotinamide-beta-riboside <=> ADP + Nicotinamide D-ribonucleotide (R02324, EC 2.7.1.22). Catalysed by nicotinamide/nicotinate riboside kinase: NMRK1, NMRK2.
  Bilirubin <=> Bilirubin beta-diglucuronide. 2 UDP-glucuronate + Bilirubin <=> 2 UDP + Bilirubin beta-diglucuronide (R02389, EC 2.4.1.17). Catalysed by glucuronosyltransferase: 100591991, 100592283, 100595401, 100595736, 100596311, 100596642, 100597206, 100598804, 100599361, 100599929, 100600348, 105738256.
  Bilirubin <=> Biliverdin. Bilirubin + NAD+ <=> Biliverdin + NADH + H+ (R02391, EC 1.3.1.24). Catalysed by biliverdin reductase: BLVRA (100581836); biliverdin reductase / flavin reductase: BLVRB (100587172).
  Bilirubin <=> Biliverdin. Bilirubin + NADP+ <=> Biliverdin + NADPH + H+ (R02393, EC 1.3.1.24). Catalysed by biliverdin reductase: BLVRA; biliverdin reductase / flavin reductase: BLVRB.
  Cysteamine <=> Hypotaurine. Cysteamine + Oxygen <=> Hypotaurine (R02467, EC 1.13.11.19). Catalysed by cysteamine dioxygenase: ADO (100602024).
  Deoxycytidine <=> Deoxyuridine. Deoxycytidine + H2O <=> Deoxyuridine + Ammonia (R02485, EC 3.5.4.5). Catalysed by cytidine deaminase: CDA.
  Deoxyuridine <=> dUMP. ATP + Deoxyuridine <=> ADP + dUMP (R02099, EC 2.7.1.21). Catalysed by thymidine kinase: TK2, TK1.
  Deoxyuridine <=> dUMP. dUMP + H2O <=> Deoxyuridine + Orthophosphate (R02102, EC 3.1.3.5, 3.1.3.89). Catalysed by 5'-nucleotidase: NT5C, NT5C2, NT5M, NT5DC4, NT5C1B, NT5C1A; 5'-deoxynucleotidase: HDDC2; 5'-nucleotidase: NT5E.
  Deoxyuridine <=> Uracil. Deoxyuridine + Orthophosphate <=> Uracil + 2-Deoxy-D-ribose 1-phosphate (R02484, EC 2.4.2.3, 2.4.2.4, 2.4.2.1). Catalysed by uridine phosphorylase: UPP2, UPP1; thymidine phosphorylase: TYMP; purine-nucleoside phosphorylase: PNP.
  (R)-Lactaldehyde <=> Methylglyoxal. (R)-Lactaldehyde + NAD+ <=> Methylglyoxal + NADH + H+ (R02527, EC 1.1.1.79). Catalysed by glyoxylate/hydroxypyruvate reductase: GRHPR.
  (R)-S-Lactoylglutathione <=> Methylglyoxal. (R)-S-Lactoylglutathione <=> Glutathione + Methylglyoxal (R02530, EC 4.4.1.5). Catalysed by lactoylglutathione lyase: GLO1 (100605840).
  Prostaglandin F2alpha <=> Prostaglandin E2. Prostaglandin F2alpha + NADP+ <=> Prostaglandin E2 + NADPH + H+ (R02581, EC 1.1.1.184, 1.1.1.189). Catalysed by carbonyl reductase 1: CBR1; carbonyl reductase 3: CBR3 (100595496).
  Prostaglandin E2 <=> Prostaglandin H2. Prostaglandin H2 <=> Prostaglandin E2 (R02265, EC 5.3.99.3). Catalysed by microsomal prostaglandin-E synthase 2: PTGES2 (100590065); microsomal prostaglandin-E synthase 1: PTGES (100603876); cytosolic prostaglandin-E synthase: 100588011, PTGES3 (100607267).
  N-Trimethyl-2-aminoethylphosphonate <=> CMP-N-trimethyl-2-aminoethylphosphonate. CTP + N-Trimethyl-2-aminoethylphosphonate <=> Diphosphate + CMP-N-trimethyl-2-aminoethylphosphonate (R02590, EC 2.7.7.15). Catalysed by choline-phosphate cytidylyltransferase: PCYT1B, PCYT1A.
  CMP-N-trimethyl-2-aminoethylphosphonate <=> Diacylglyceryl-N-trimethyl-2-aminoethylphosphonate. CMP-N-trimethyl-2-aminoethylphosphonate + 1,2-Diacyl-sn-glycerol <=> CMP + Diacylglyceryl-N-trimethyl-2-aminoethylphosphonate (R04922, EC 2.7.8.2). Catalysed by diacylglycerol cholinephosphotransferase: CHPT1; choline/ethanolamine phosphotransferase: CEPT1.
  beta-D-Fructose 2,6-bisphosphate <=> beta-D-Fructose 6-phosphate. beta-D-Fructose 2,6-bisphosphate + H2O <=> beta-D-Fructose 6-phosphate + Orthophosphate (R02731, EC 3.1.3.46). Catalysed by 6-phosphofructo-2-kinase / fructose-2,6-biphosphatase 3: PFKFB3 (100582783); fructose-2,6-bisphosphatase: TIGAR (100604702).
  beta-D-Fructose 6-phosphate <=> alpha-D-Glucose 6-phosphate. alpha-D-Glucose 6-phosphate <=> beta-D-Fructose 6-phosphate (R02740, EC 5.3.1.9). Catalysed by glucose-6-phosphate isomerase: GPI.
  2-Deoxy-D-ribose 1-phosphate <=> 2-Deoxy-D-ribose 5-phosphate (R02749, EC 5.4.2.7). Catalysed by phosphoglucomutase / phosphopentomutase: PGM2.
  2-Deoxy-D-ribose 5-phosphate <=> D-Glyceraldehyde 3-phosphate. 2-Deoxy-D-ribose 5-phosphate <=> D-Glyceraldehyde 3-phosphate + Acetaldehyde (R01066, EC 4.1.2.4). Catalysed by deoxyribose-phosphate aldolase: DERA (100602964).
  2-Deoxy-D-ribose 5-phosphate <=> Deoxyribose. 2-Deoxy-D-ribose 5-phosphate + ADP <=> Deoxyribose + ATP (R02750, EC 2.7.1.15). Catalysed by ribokinase: RBKS.
  3-Oxoacyl-[acyl-carrier protein] <=> (3R)-3-Hydroxyacyl-[acyl-carrier protein]. (3R)-3-Hydroxyacyl-[acyl-carrier protein] + NADP+ <=> 3-Oxoacyl-[acyl-carrier protein] + NADPH + H+ (R02767, EC 1.1.1.-). Catalysed by carbonyl reductase 4 / 3-oxoacyl-[acyl-carrier protein] reductase beta subunit: CBR4.
  (3R)-3-Hydroxyacyl-[acyl-carrier protein] <=> trans-2,3-Dehydroacyl-[acyl-carrier protein]. (3R)-3-Hydroxyacyl-[acyl-carrier protein] <=> trans-2,3-Dehydroacyl-[acyl-carrier protein] + H2O (R10208, EC 4.2.1.-). Catalysed by 3-hydroxyacyl-thioester dehydratase, animal type: HTD2.
  P1,P4-Bis(5'-xanthosyl) tetraphosphate <=> XTP. P1,P4-Bis(5'-xanthosyl) tetraphosphate + H2O <=> XTP + Xanthosine 5'-phosphate (R02805, EC 3.6.1.17). Catalysed by bis(5'-nucleosidyl)-tetraphosphatase: NUDT2.
  XTP <=> Xanthosine 5'-phosphate. XTP + H2O <=> Xanthosine 5'-phosphate + Diphosphate (R02720, EC 3.6.1.66). Catalysed by XTP/dITP diphosphohydrolase: ITPA.
  21-Deoxycortisol <=> Cortisol. 21-Deoxycortisol + [Reduced NADPH---hemoprotein reductase] + Oxygen <=> Cortisol + [Oxidized NADPH---hemoprotein reductase] + H2O (R02838, EC 1.14.14.16). Catalysed by steroid 21-monooxygenase: 100579180.
  5-Hydroxyindoleacetaldehyde <=> Serotonin. Serotonin + H2O + Oxygen <=> 5-Hydroxyindoleacetaldehyde + Ammonia + Hydrogen peroxide (R02908, EC 1.4.3.4). Catalysed by monoamine oxidase: MAOA, MAOB.
  Pantetheine <=> Pantetheine 4'-phosphate. ATP + Pantetheine <=> ADP + Pantetheine 4'-phosphate (R02971, EC 2.7.1.33). Catalysed by type II pantothenate kinase: PANK2, PANK1, PANK3.
  Pantetheine <=> Pantothenate. Pantetheine + H2O <=> Pantothenate + Cysteamine (R02973, EC 3.5.1.92). Catalysed by pantetheine hydrolase: VNN1 (100579766), VNN3 (100580443), 115830450.
  Leukotriene B4 <=> Leukotriene A4. Leukotriene A4 + H2O <=> Leukotriene B4 (R03057, EC 3.3.2.6). Catalysed by leukotriene-A4 hydrolase: LTA4H (100595121).
  Leukotriene A4 <=> 5(S)-HPETE. 5(S)-HPETE <=> Leukotriene A4 + H2O (R03058, EC 1.13.11.34). Catalysed by arachidonate 5-lipoxygenase: ALOX5 (100584513).
  5(S)-HPETE <=> Arachidonate. Arachidonate + Oxygen <=> 5(S)-HPETE (R01595, EC 1.13.11.34). Catalysed by arachidonate 5-lipoxygenase: ALOX5.
  5(S)-HPETE <=> 5(S)-HETE. 2 Glutathione + 5(S)-HPETE <=> Glutathione disulfide + 5(S)-HETE + H2O (R07034, EC 1.11.1.12). Catalysed by phospholipid-hydroperoxide glutathione peroxidase: GPX4.
  3-Mercaptolactate <=> Mercaptopyruvate. 3-Mercaptolactate + NAD+ <=> Mercaptopyruvate + NADH + H+ (R03104, EC 1.1.1.27). Catalysed by L-lactate dehydrogenase: 100579290, LDHAL6B, 100586354, LDHB, 100604698, LDHC, LDHAL6A.
  N-Formyl-L-aspartate <=> L-Aspartate. N-Formyl-L-aspartate + H2O <=> Formate + L-Aspartate (R00526, EC 3.5.1.15). Catalysed by aspartoacylase: ASPA.
  4-Trimethylammoniobutanal <=> 4-Trimethylammoniobutanoate. 4-Trimethylammoniobutanal + NAD+ + H2O <=> 4-Trimethylammoniobutanoate + NADH + H+ (R03283, EC 1.2.1.3, 1.2.1.47). Catalysed by aldehyde dehydrogenase (NAD+): ALDH3A2, ALDH2, ALDH1B1, 115833843, 115834355; aldehyde dehydrogenase family 9 member A1: ALDH9A1; aldehyde dehydrogenase family 7 member A1: ALDH7A1.
  4-Trimethylammoniobutanoate <=> Carnitine. 4-Trimethylammoniobutanoate + 2-Oxoglutarate + Oxygen <=> Carnitine + Succinate + CO2 (R02397, EC 1.14.11.1). Catalysed by gamma-butyrobetaine dioxygenase: BBOX1 (100592137).
  D-myo-Inositol 1,3-bisphosphate <=> Inositol 1-phosphate. D-myo-Inositol 1,3-bisphosphate + H2O <=> Inositol 1-phosphate + Orthophosphate (R03330, EC 3.1.3.64). Catalysed by myotubularin: MTM1.
  Protein lysine <=> Procollagen 5-hydroxy-L-lysine. Protein lysine + 2-Oxoglutarate + Oxygen <=> Procollagen 5-hydroxy-L-lysine + Succinate + CO2 (R03376, EC 1.14.11.4). Catalysed by procollagen-lysine,2-oxoglutarate 5-dioxygenase 1: PLOD1 (100598845); procollagen-lysine,2-oxoglutarate 5-dioxygenase 2: PLOD2 (100605215); lysyl hydroxylase/galactosyltransferase/glucosyltransferase: PLOD3 (100597272).
  Procollagen 5-hydroxy-L-lysine <=> 5-(D-Galactosyloxy)-L-lysine-procollagen. UDP-alpha-D-galactose + Procollagen 5-hydroxy-L-lysine <=> UDP + 5-(D-Galactosyloxy)-L-lysine-procollagen (R03380, EC 2.4.1.50). Catalysed by collagen beta-1,O-galactosyltransferase: COLGALT2 (100583272), COLGALT1 (100595902); lysyl hydroxylase/galactosyltransferase/glucosyltransferase: PLOD3.
  L-Hydroxylysine <=> 5-Phosphooxy-L-lysine. GTP + L-Hydroxylysine <=> GDP + 5-Phosphooxy-L-lysine (R03378, EC 2.7.1.81). Catalysed by hydroxylysine kinase: HYKK (100580988).
  5-Phosphooxy-L-lysine <=> L-2-Aminoadipate 6-semialdehyde. 5-Phosphooxy-L-lysine + H2O <=> L-2-Aminoadipate 6-semialdehyde + Ammonia + Orthophosphate (R10270, EC 4.2.3.134). Catalysed by 5-phosphonooxy-L-lysine phospho-lyase: PHYKPL (100580387).
  1-(1-Alkenyl)-sn-glycero-3-phosphoethanolamine <=> sn-Glycero-3-phosphoethanolamine. 1-(1-Alkenyl)-sn-glycero-3-phosphoethanolamine + H2O <=> Aldehyde + sn-Glycero-3-phosphoethanolamine (R03415, EC 3.3.2.2). Catalysed by alkenylglycerophosphocholine hydrolase: TMEM86A (100579528), TMEM86B (100597527).
  N6,N6,N6-Trimethyl-L-lysine <=> (3S)-3-Hydroxy-N6,N6,N6-trimethyl-L-lysine. N6,N6,N6-Trimethyl-L-lysine + 2-Oxoglutarate + Oxygen <=> (3S)-3-Hydroxy-N6,N6,N6-trimethyl-L-lysine + Succinate + CO2 (R03451, EC 1.14.11.8). Catalysed by trimethyllysine dioxygenase: TMLHE (100595389).
  1D-myo-Inositol 3,4,5,6-tetrakisphosphate <=> 1D-myo-Inositol 1,3,4,5,6-pentakisphosphate. ATP + 1D-myo-Inositol 3,4,5,6-tetrakisphosphate <=> ADP + 1D-myo-Inositol 1,3,4,5,6-pentakisphosphate (R03479, EC 2.7.1.134). Catalysed by inositol-1,3,4-trisphosphate 5/6-kinase / inositol-tetrakisphosphate 1-kinase: ITPK1.
  Phylloquinone <=> Vitamin K1 epoxide. Phylloquinone + Oxidized dithiothreitol + H2O <=> Vitamin K1 epoxide + Dithiothreitol (R03511, EC 1.17.4.4). Catalysed by vitamin-K-epoxide reductase (warfarin-sensitive): VKORC1 (100591850), 100601157, VKORC1L1 (100601262).
  Vitamin K1 epoxide <=> Phylloquinol. Gla protein + Vitamin K1 epoxide + H2O <=> Gla protein precursor + Phylloquinol + CO2 + Oxygen (R05144, EC 4.1.1.90). Catalysed by vitamin K-dependent gamma-carboxylase: GGCX (100605566).
  2-Hydroxyglutarate <=> 2-Oxoglutarate. 2-Hydroxyglutarate + FAD <=> 2-Oxoglutarate + FADH2 (R03534, EC 1.1.99.2). Catalysed by 2-hydroxyglutarate dehydrogenase: L2HGDH (100600833).
  Carbamate <=> Carbamoyl phosphate. ATP + Carbamate <=> ADP + Carbamoyl phosphate (R01395, EC 6.3.5.5). Catalysed by carbamoyl-phosphate synthase / aspartate carbamoyltransferase / dihydroorotase: CAD.
  L-Selenocysteine <=> L-Alanine + Hydrogen selenide. L-Selenocysteine + Reduced acceptor <=> Hydrogen selenide + L-Alanine + Acceptor (R03599, EC 4.4.1.16). Catalysed by selenocysteine lyase: SCLY (100591935).
  Hydrogen selenide <=> Selenophosphoric acid. ATP + Hydrogen selenide + H2O <=> AMP + Selenophosphoric acid + Orthophosphate (R03595, EC 2.7.9.3). Catalysed by selenide, water dikinase: 100580174, SEPHS2 (100584914), 100590282, SEPHS1 (100595229), 115834415.
  Selenophosphoric acid <=> L-Selenocysteinyl-tRNA(Sec). O-Phosphoseryl-tRNA(Sec) + Selenophosphoric acid + H2O <=> L-Selenocysteinyl-tRNA(Sec) + 2 Orthophosphate (R08224, EC 2.9.1.2). Catalysed by O-phospho-L-seryl-tRNASec:L-selenocysteinyl-tRNA synthase: SEPSECS (100591591).
  (9Z,11E)-(13S)-13-Hydroperoxyoctadeca-9,11-dienoic acid <=> Linoleate. Linoleate + Oxygen <=> (9Z,11E)-(13S)-13-Hydroperoxyoctadeca-9,11-dienoic acid (R03626, EC 1.13.11.33). Catalysed by arachidonate 15-lipoxygenase: ALOX15 (100598410).
  Linoleate <=> Phosphatidylcholine. Phosphatidylcholine + H2O <=> 1-Acyl-sn-glycero-3-phosphocholine + Linoleate (R07064, EC 3.1.1.4). Catalysed by secretory phospholipase A2: PLA2G1B, PLA2G3, PLA2G12A, PLA2G2E, PLA2G2A, PLA2G5, PLA2G2D, PLA2G2F, PLA2G12B, PLA2G2C, PLA2G10, 115831166; phospholipase B1, membrane-associated: PLB1; cytosolic phospholipase A2: PLA2G4C, PLA2G4A, 100591987, PLA2G4E, PLA2G4D, PLA2G4F; calcium-independent phospholipase A2: PLA2G6; HRAS-like suppressor 3: PLAAT2, PLAAT3.
  Glutaminyl-tRNA <=> L-Glutamine. ATP + L-Glutamine + tRNA(Gln) <=> AMP + Diphosphate + Glutaminyl-tRNA (R03652, EC 6.1.1.18). Catalysed by glutaminyl-tRNA synthetase: QARS1 (100590810).
  L-Dopachrome <=> 5,6-Dihydroxyindole-2-carboxylate (R03673, EC 5.3.3.12). Catalysed by dopachrome tautomerase: DCT (100595345).
  5,6-Dihydroxyindole-2-carboxylate <=> 5,6-Indolequinone-2-carboxylic acid. 2 5,6-Dihydroxyindole-2-carboxylate + Oxygen <=> 2 5,6-Indolequinone-2-carboxylic acid + 2 H2O (R08965, EC 1.14.18.-). Catalysed by tyrosinase-related protein 1: TYRP1 (100590830).
